One subsystem of bin15.mdl (vicru93/Community-scale-metabolic-modelling-in-AD), a genome-scale metabolic model of an organism or community that the file does not name: 3 reactions and 8 genes.
The model file names no subsystems; reactions are grouped by the subsystem or pathway that their identifiers have in BiGG, VMH, KEGG or MetaCyc, so a group may be only a fragment of its pathway.

- ATP + L-Alanine + UDP-MurNAc → ADP + Phosphate + H+ + UDP-N-acetylmuramoyl-L-alanine in the cytosol. UDP-N-acetylmuramate:L-alanine ligase (ADP-forming) (EC 6.3.2.8), encoded by bin15.fa_assembly.RAST.CDS.106 and bin15.fa_assembly.RAST.CDS.106_mRNA.
- ATP + D-Glutamate + UDP-N-acetylmuramoyl-L-alanine → ADP + Phosphate + H+ + UDP-N-acetylmuramoyl-L-alanyl-D-glutamate in the cytosol. UDP-N-acetylmuramoyl-L-alanine:D-glutamate ligase(ADP-forming) (EC 6.3.2.9), encoded by (bin15.fa_assembly.RAST.CDS.1832_mRNA and bin15.fa_assembly.RAST.CDS.1832) or (bin15.fa_assembly.RAST.CDS.1234_mRNA and bin15.fa_assembly.RAST.CDS.1234).
- L-Glutamate ⇌ D-Glutamate in the cytosol. glutamate racemase (EC 5.1.1.3), encoded by bin15.fa_assembly.RAST.CDS.1233 and bin15.fa_assembly.RAST.CDS.1233_mRNA.

Subsystem: D-Glutamine and D-glutamate metabolism